Pentose and glucuronate interconversions in Gardnerella vaginalis
Subsystem of 2702.524 (emmamglass/bacterialvaginosis_interactions), a genome-scale metabolic model of Gardnerella vaginalis. It holds 7 reactions and 7 genes.
The model file names no subsystems; reactions are grouped by the subsystem or pathway that their identifiers have in BiGG, VMH, KEGG or MetaCyc, so a group may be only a fragment of its pathway.
Gene identifiers with a prefix, such as gvh:HMPREF9231_0746, appear to be sequence matches in KEGG and can belong to other species.

1. GALU (rxn38117_c), EC 2.7.7.9
   Glucose-1-phosphate + UTP <-> UDP-glucose + PPi  (cytosol)
   Genes: gvh:HMPREF9231_0746

2. 2-Dehydro-3-Deoxy-D-Pentonate Glycolaldehyde-Lyase (Pyruvate-Forming) (rxn01306_c), EC 4.1.2.28
   2-Dehydro-3-deoxy-D-xylonate <-> Pyruvate + Glycolaldehyde  (cytosol)
   Genes: gvg:HMPREF0421_20691 or est:DN752_12410

3. L-Arabinose aldose-ketose-isomerase (rxn15245_c), EC 5.3.1.4
   alpha-L-Arabinose <-> L-Ribulose  (cytosol)
   Genes: gvh:HMPREF9231_1181

4. ATP:L-ribulose 5-phosphotransferase (rxn01763_c), EC 2.7.1.16
   ATP + L-Ribulose <-> L-ribulose-5-phosphate + ADP + H+  (cytosol)
   Genes: lpl:lp_3556

5. L-ribulose-5-phosphate 4-epimerase (rxn04082_c), EC 5.1.3.4
   L-ribulose-5-phosphate <-> D-Xylulose5-phosphate  (cytosol)
   Genes: gvg:HMPREF0421_20373

6. Xylulokinase (rxn32122_c), EC 2.7.1.17
   D-Lyxulose + ATP <-> ADP + H+ + D-Xylulose5-phosphate  (cytosol)
   Genes: gvg:HMPREF0421_21244

7. ATP:D-ribulose 5-phosphotransferase (rxn15219_c), EC 2.7.1.16
   alpha-D-Ribulose + ATP <-> ADP + H+ + D-Ribulose5-phosphate  (cytosol)
   Genes: lpl:lp_3556

Genes: gvg:HMPREF0421_20373, gvh:HMPREF9231_0746, gvg:HMPREF0421_20691, est:DN752_12410, gvh:HMPREF9231_1181, gvg:HMPREF0421_21244, lpl:lp_3556